AGORA2 Acinetobacter baumannii AB 908 12: Nitrogen metabolism
Organism: Acinetobacter baumannii AB 908 12
3 reactions and 3 genes.

- H+ + NADH + Nitrate => H2O + NAD+ + Nitrite in the cytosol. nitrate reductase NADH (EC 1.7.1.1), encoded by 1221266.3.335_34.peg or 1221266.3.336_37.peg.
- H+ + NADPH + Nitrate => H2O + NADP+ + Nitrite in the cytosol. nitrate reductase NADPH (EC 1.7.1.3), encoded by 1221266.3.335_34.peg or 1221266.3.336_37.peg.
- H2O + 2 H+ + (-)-Ureidoglycolate => CO2 + glyoxylate + 2 Ammonium in the cytosol. Ureidoglycolate hydrolase (EC 3.5.3.19), encoded by B762_RS0101395.

Genes: 1221266.3.335_34.peg, 1221266.3.336_37.peg, B762_RS0101395